SRR9205686.asm1 (Gibbons-Lab/2021_microbiome_course_data): Central Metabolism
Organism: an organism or community that the file does not name
7 reactions and 9 genes.
The model file names no subsystems; reactions are grouped by the subsystem or pathway that their identifiers have in BiGG, VMH, KEGG or MetaCyc, so a group may be only a fragment of its pathway.

1. 1,3-propanediol dehydrogenase, EC 1.1.1.202
   3-Hydroxypropanal + H+ + NADH ⇌ 1,3-Propanediol + NAD+  (cytosol)
   Genes: k141_44_5 or k141_84_142

2. Isobutyryl-CoA mutase, EC 5.4.99.13
   Butanoyl-CoA ⇌ Isobutyryl-CoA  (cytosol)
   Genes: k141_24_41

3. Inositol 2-dehydrogenase, EC 1.1.1.18
   Myo-Inositol + NAD+ → 2-Inosose + H+ + NADH  (cytosol)
   Genes: k141_9_82

4. 3-oxoacid CoA-transferase (Succinyl-CoA: acetoacetate), EC 2.8.3.5
   Acetoacetate + Succinyl-CoA ⇌ Acetoacetyl-CoA + Succinate  (cytosol)
   Genes: k141_8_64

5. Fumarate reductase / succinate dehydrogenase (irreversible) (periplasmic, membrane potential dissipating)
   2 H+ [periplasm] + Menaquinone 8 [cytosol] + Succinate [cytosol] → Fumarate [cytosol] + 2 H+ [cytosol] + Menaquinol 8 [cytosol]
   Genes: k141_14_43 and k141_14_44 and k141_14_45

6. Pyruvate,phosphate dikinase., EC 2.7.9.1
   ATP + Phosphate + Pyruvate → AMP + H+ + Phosphoenolpyruvate + Diphosphate  (cytosol)
   Genes: k141_63_160

7. Vinylacetyl-CoA Delta-isomerase, EC 5.3.3.3
   Vinylacetyl-CoA ⇌ Crotonoyl-CoA  (cytosol)

Genes: k141_44_5, k141_84_142, k141_14_43, k141_14_44, k141_14_45, k141_24_41, k141_9_82, k141_8_64, k141_63_160